Alanine and aspartate metabolism in Enterococcus faecalis B1441
Subsystem of AGORA2 Enterococcus faecalis B1441, a genome-scale metabolic model of Enterococcus faecalis B1441, version 2.01. It holds 6 reactions and 7 genes.

- L-alanine + glyoxylate → Glycine + Pyruvate in the cytosol. Alanine glyoxylate aminotransferase (irreversible) (EC 2.6.1.44), encoded by S93_RS18495 and S93_RS18495.
- L-alanine ⇌ D-alanine in the cytosol. Alanine Racemase (EC 5.1.1.1), encoded by 1157342.3.825.peg.
- 2 D-alanine + ATP → ADP + D-Alanyl-D-alanine + proton + hydrogenphosphate in the cytosol. D-alanine--D-alanine ligase (EC 6.3.2.4), no gene assigned.
- N(omega)-(L-Arginino)succinate ⇌ L-arginine + Fumarate in the cytosol. Argininosuccinate Lyase (EC 4.3.2.1), encoded by 1157342.3.2215_25.peg.
- L-asparagine + Water → L-aspartate + Ammonium in the cytosol. L-Asparagine Amidohydrolase / Cyanoamino Acid Metabolism / Nitrogen Metabolism Ec:3.5.1.1 Ec:3.5.1.38, encoded by 1157342.3.1129_15.peg.
- 2-Oxoglutarate + L-aspartate ⇌ L-glutamate + Oxaloacetate in the cytosol. Aspartate Transaminase (EC 2.6.1.1), encoded by 1157342.3.156.peg or 1157342.3.2225.peg or 1157342.3.866.peg.